Core_model_1_0_0_alpha (Toepfer-Lab/C3-C4_spectrum): argininebiosynthesisIII, ornithinebiosynthesis, argininebiosynthesisII(acetylcycle)
Organism: an organism or community that the file does not name
3 reactions.

- ACETYL-GLU + ATP -> N-ACETYL-GLUTAMYL-P + ADP in the plastid. ACETYLGLUTKIN-RXN:Acetylglutamate kinase (EC 2.7.2.8), no gene assigned.
- H+ + N-ACETYL-GLUTAMYL-P + NADPH -> NADP + Pi + N-acetyl-L-glutamate 5-semialdehyde in the plastid. N-ACETYLGLUTPREDUCT-RXN:N-acetyl-γ-glutamyl-phosphate reductase (EC 1.2.1.38), no gene assigned.
- L-Glutamate + N-acetyl-L-glutamate 5-semialdehyde -> N-ALPHA-ACETYLORNITHINE + 2-KETOGLUTARATE in the plastid. ACETYLORNTRANSAM-RXN:Acetylornithine aminotransferase (EC 2.6.1.11), no gene assigned.